# Cardiolipin Biosynthesis CL(18:2(9Z,12Z)/18:0/16:1(9Z)/22:6(4Z,7Z,10Z,13Z,16Z,19Z)) (SMP0217242)

Organism: Homo sapiens
Category: Metabolite Pathway / Metabolic

## Description
Cardiolipin (CL) is an important component of the inner mitochondrial membrane where it constitutes about 20% of the total lipid composition. It is essential for the optimal function of numerous enzymes that are involved in mitochondrial energy metabolism (Wikipedia). Cardiolipin biosynthesis occurs mainly in the mitochondria, but there also exists an alternative synthesis route for CDP-diacylglycerol that takes place in the endoplasmic reticulum. This second route may supplement this pathway. All membrane-localized enzymes are coloured dark green in the image. First, dihydroxyacetone phosphate (or glycerone phosphate) from glycolysis is used by the cytosolic enzyme glycerol-3-phosphate dehydrogenase [NAD(+)] to synthesize sn-glycerol 3-phosphate. Second, the mitochondrial outer membrane enzyme glycerol-3-phosphate acyltransferase esterifies an acyl-group to the sn-1 position of sn-glycerol 3-phosphate to form 1-acyl-sn-glycerol 3-phosphate (lysophosphatidic acid or LPA). Third, the enzyme 1-acyl-sn-glycerol-3-phosphate acyltransferase converts LPA into phosphatidic acid (PA or 1,2-diacyl-sn-glycerol 3-phosphate) by esterifying an acyl-group to the sn-2 position of the glycerol backbone. PA is then transferred to the inner mitochondrial membrane to continue cardiolipin synthesis. Fourth, magnesium-dependent phosphatidate cytidylyltransferase catalyzes the conversion of PA into CDP-diacylglycerol. Fifth, CDP-diacylglycerol--glycerol-3-phosphate 3-phosphatidyltransferase synthesizes phosphatidylglycerophosphate (PGP). Sixth, phosphatidylglycerophosphatase and protein-tyrosine phosphatase dephosphorylates PGP to form phosphatidylglycerol (PG). Last, cardiolipin synthase catalyzes the synthesis of cardiolipin by transferring a phosphatidyl group from a second CDP-diacylglycerol to PG. It requires a divalent metal cation cofactor.

## References
PMID 21173190, PMID 22409430, PMID 18238778, PMID 24549054, PMID 7772607, PMID 14702039, PMID 17974005